TRUNC_070 (petemeng/metagenomics-best-practices): acetate conversion to acetyl-CoA
Organism: an organism or community that the file does not name
3 reactions.

- ATP + CoA + Acetate => H+ + AMP + PPi + Acetyl-CoA in the cytosol. Acetate:CoA ligase (AMP-forming) (EC 6.2.1.1), no gene assigned.
- ATP + Acetate => PPi + Acetyl adenylate in the cytosol. ATP:acetate adenylyltransferase (EC 6.2.1.1), no gene assigned.
- CoA + Acetyl adenylate => H+ + AMP + Acetyl-CoA in the cytosol. acetyl adenylate:CoA acetyltransferase (EC 6.2.1.1), no gene assigned.